Tyrosine metabolism in Pseudomonas aeruginosa (strain UCBPP-PA14)
Subsystem of Path2Models BMID000000140247, a genome-scale metabolic model of Pseudomonas aeruginosa (strain UCBPP-PA14). It holds 31 reactions and 41 genes.
The model assigns no subsystems; reactions are grouped by the KEGG pathway of their KEGG reaction, so a group may be only a fragment of its pathway. Arrows are two-way because the pipeline did not curate directions.

1. Gentisate:oxygen 1,2-oxidoreductase (decyclizing) (MNXR7211_i), EC 1.13.11.4
   H(+) + 3-maleylpyruvate <=> dioxygen + 2,5-dihydroxybenzoate  (intracellular)
   Genes: PA14_32690 or MetaCyc_GI5K_2653_MONOMER
   KEGG R02656

2. 4-Hydroxyphenylpyruvate:oxygen oxidoreductase (hydroxylating,decarboxylating) (MNXR120_i), EC 1.13.11.27
   CO(2) + homogentisate <=> 3-(4-hydroxyphenyl)pyruvate + dioxygen  (intracellular)
   Genes: PA14_03000 or PA14_53070 or MetaCyc_GI5K_4307_MONOMER
   KEGG R02521

3. L-tyrosine:2-oxoglutarate aminotransferase (MNXR32524_i), EC 2.6.1.1, 2.6.1.5, 2.6.1.57, 2.6.1.9
   2-oxoglutarate + L-tyrosine zwitterion <=> 3-(4-hydroxyphenyl)pyruvate + L-glutamate  (intracellular)
   Genes: PA14_23290 or PA14_31820 or PA14_57770 or PA14_23500 or PA14_53010
   KEGG R00734

4. L-Tyrosine:oxygen oxidoreductase (deaminating) (MNXR14134_i), EC 1.4.3.2
   H(+) + H2O + dioxygen + L-tyrosine zwitterion <=> H(+) + NH4(+) + 3-(4-hydroxyphenyl)pyruvate + hydrogen peroxide  (intracellular)
   Genes: PA14_23290 or PA14_23500 or PA14_31820 or PA14_53010 or PA14_57770
   KEGG R00729

5. L-tyrosine:pyruvate aminotransferase (MNXR18726_i), EC 2.6.1.58
   pyruvate + L-tyrosine zwitterion <=> 3-(4-hydroxyphenyl)pyruvate + L-alanine zwitterion  (intracellular)
   Genes: PA14_23290 or PA14_23500 or PA14_31820 or PA14_53010 or PA14_57770
   KEGG R09254

6. L-Normetanephrine:oxygen oxidoreductase (deaminating) (copper-containing) (MNXR55694_i), EC 1.4.3.4
   H2O + dioxygen + L-Normetanephrine <=> NH4(+) + 3-methoxy-4-hydroxyphenylglycolaldehyde + hydrogen peroxide  (intracellular)
   Genes: PA14_05480
   KEGG R04893

7. L-Metanephrine:oxygen oxidoreductase (deaminating) (flavin-containing) (MNXR56292_i), EC 1.4.3.4
   H(+) + H2O + dioxygen + Metanephrine <=> H(+) + 3-methoxy-4-hydroxyphenylglycolaldehyde + hydrogen peroxide + methylammonium  (intracellular)
   Genes: PA14_05480
   KEGG R04894

8. 4-[(1R)-1-Hydroxy-2-(methylamino)ethyl]-1,2-benzenediol:oxygen oxidoreductase(deaminating)(flavin-containing) (MNXR54917_i), EC 1.4.3.4
   H2O + R-adrenaline + dioxygen <=> 3,4-dihydroxymandelaldehyde + hydrogen peroxide + methylammonium  (intracellular)
   Genes: PA14_05480
   KEGG R02919

9. 4-[(1R)-2-Amino-1-hydroxyethyl]-1,2-benzenediol:oxygen oxidoreductase(deaminating)(flavin-containing) (MNXR54918_i), EC 1.4.3.4
   H(+) + H2O + dioxygen + noradrenaline <=> H(+) + NH4(+) + 3,4-dihydroxymandelaldehyde + hydrogen peroxide  (intracellular)
   Genes: PA14_05480
   KEGG R02532

10. 3,4-dihydroxyphenylethyleneglycol:NAD+ oxidoreductase (MNXR111_i), EC 1.1.1.1
   3,4-dihydroxyphenylethyleneglycol + NAD(+) <=> H(+) + NADH(2-) + 3,4-dihydroxymandelaldehyde  (intracellular)
   Genes: PA14_17400 or PA14_71630 or MetaCyc_GI5K_877_MONOMER or MetaCyc_GI5K_1399_MONOMER or MetaCyc_GI5K_2847_MONOMER or MetaCyc_GI5K_2971_MONOMER or MetaCyc_GI5K_5832_MONOMER
   KEGG R04880

11. 4-hydroxyphenylacetate,NADH:oxygen oxidoreductase (3-hydroxylating) (MNXR10295_i), EC 1.14.14.9
   H2O + (3,4-dihydroxyphenyl)acetate + NAD(+) <=> H(+) + NADH(2-) + dioxygen + 4-hydroxyphenylacetate  (intracellular)
   Genes: PA14_10990 or PA14_11000
   KEGG R02698

12. 3-Hydroxyphenylacetate,NADH:oxygen oxidoreductase (3-hydroxylating) (MNXR15304_i), EC 1.14.14.9
   H2O + (3,4-dihydroxyphenyl)acetate + NAD(+) <=> H(+) + NADH(2-) + 3-hydroxyphenylacetate + dioxygen  (intracellular)
   Genes: PA14_10990 or PA14_11000
   KEGG R03299

13. 5-carboxymethyl-2-hydroxymuconic-semialdehyde:NAD+ oxidoreductase (MNXR56603_i), EC 1.1.1.312, 1.2.1.45, 1.2.1.60
   2 H(+) + NADH(2-) + (3E)-5-oxopent-3-ene-1,2,5-tricarboxylate <=> 5-Carboxymethyl-2-hydroxymuconic semialdehyde + H2O + NAD(+)  (intracellular)
   Genes: PA14_10630 or MetaCyc_GI5K_856_MONOMER
   KEGG R04418

14. 3,4-Dihydroxyphenylacetate:oxygen 2,3-oxidoreductase (decyclizing) (MNXR56777_i), EC 1.13.11.15
   H(+) + 5-Carboxymethyl-2-hydroxymuconic semialdehyde <=> dioxygen + (3,4-dihydroxyphenyl)acetate  (intracellular)
   Genes: PA14_10620 or MetaCyc_GI5K_855_MONOMER
   KEGG R03303

15. 4-(2-Aminoethyl)-1,2-benzenediol:oxygen oxidoreductase(deaminating)(flavin-containing) (MNXR222_i), EC 1.4.3.21, 1.4.3.4, 1.4.3.6, 1.4.9.2
   H2O + dopamine + dioxygen <=> 3,4-dihydroxyphenylacetaldehyde + NH4(+) + hydrogen peroxide  (intracellular)
   Genes: PA14_05480
   KEGG R04300

16. 3-Methoxytyramine:oxygen oxidoreductase (deaminating) (copper-containing) (MNXR179_i), EC 1.4.3.4
   H2O + 3-methoxytyramine + dioxygen <=> NH4(+) + hydrogen peroxide + (4-hydroxy-3-methoxyphenyl)acetaldehyde  (intracellular)
   Genes: PA14_05480
   KEGG R04890

17. Tyramine:oxygen oxidoreductase(deaminating)(flavin-containing) (MNXR5174_i), EC 1.4.3.21, 1.4.3.22, 1.4.3.4, 1.4.3.6, 1.4.9.2
   H2O + dioxygen + tyramine <=> NH4(+) + hydrogen peroxide + (4-hydroxyphenyl)acetaldehyde  (intracellular)
   Genes: PA14_05480
   KEGG R02382

18. 4-Hydroxyphenylethanol:NAD+ oxidoreductase (MNXR15629_i), EC 1.1.1.1, 1.1.1.90
   H(+) + NADH(2-) + (4-hydroxyphenyl)acetaldehyde <=> 2-(4-hydroxyphenyl)ethanol + NAD(+)  (intracellular)
   Genes: MetaCyc_GI5K_877_MONOMER or MetaCyc_GI5K_1399_MONOMER or MetaCyc_GI5K_2847_MONOMER or MetaCyc_GI5K_2971_MONOMER or MetaCyc_GI5K_5832_MONOMER
   KEGG R04304

19. Succinate-semialdehyde:NAD+ oxidoreductase (MNXR4909_i), EC 1.2.1.16, 1.2.1.24
   2 H(+) + NADH(2-) + succinate(2-) <=> 4-oxobutanoate + H2O + NAD(+)  (intracellular)
   KEGG R00713

20. 4-hydroxy-2-oxo-heptandioate succinate semialdehyde-lyase (pyruvate-forming) (MNXR59271_i), EC 4.1.2.-, 4.1.2.n4
   4-oxobutanoate + pyruvate <=> 4-hydroxy-2-ketopimelate  (intracellular)
   Genes: PA14_10570 or MetaCyc_GI5K_851_MONOMER
   KEGG R01645, R01647

21. R04895 (MNXR59732_i), EC 4.2.1.-
   2-oxohept-3-enedioate + H2O <=> 4-hydroxy-2-ketopimelate  (intracellular)
   Genes: PA14_10590 or MetaCyc_GI5K_852_MONOMER
   KEGG R04895, R06897

22. R04131 (MNXR59607_i), EC 4.2.1.-
   H2O + 2-Oxohept-3-enedioate <=> 4-hydroxy-2-ketopimelate  (intracellular)
   Genes: PA14_10590
   KEGG R04131, R04132

23. Succinate-semialdehyde:NADP+ oxidoreductase (MNXR4910_i), EC 1.2.1.16, 1.2.1.79
   2 H(+) + succinate(2-) + NADPH <=> 4-oxobutanoate + H2O + NADP(+)  (intracellular)
   Genes: MetaCyc_GI5K_280_MONOMER
   KEGG R00714

24. 5-carboxymethyl-2-hydroxymuconic-semialdehyde:NADP+ oxidoreductase (MNXR59642_i), EC 1.1.1.312, 1.2.1.45
   H(+) + H(+) + (3E)-5-oxopent-3-ene-1,2,5-tricarboxylate + NADPH <=> 5-Carboxymethyl-2-hydroxymuconic semialdehyde + H2O + NADP(+)  (intracellular)
   Genes: PA14_10630
   KEGG R04419

25. Homogentisate:oxygen 1,2-oxidoreductase (decyclizing) (MNXR2959_i), EC 1.13.11.5
   H(+) + 4-maleylacetoacetate <=> homogentisate + dioxygen  (intracellular)
   Genes: PA14_38510 or MetaCyc_GI5K_3116_MONOMER
   KEGG R02519

26. 4-Maleylacetoacetate cis-trans-isomerase (MNXR3379_i), EC 5.2.1.2
   4-maleylacetoacetate <=> 4-fumarylacetoacetate(2-)  (intracellular)
   Genes: PA14_32650 or PA14_38550 or MetaCyc_GI5K_3118_MONOMER
   KEGG R03181

27. 4-fumarylacetoacetate fumarylhydrolase (MNXR2339_i), EC 3.7.1.2
   H2O + 4-fumarylacetoacetate(2-) <=> H(+) + acetoacetate + fumarate(2-)  (intracellular)
   Genes: PA14_38530 or MetaCyc_GI5K_3117_MONOMER
   KEGG R01364

28. 3-fumarylpyruvate fumarylhydrolase (MNXR14732_i), EC 3.7.1.-, 3.7.1.20, 3.7.1.5
   H2O + 3-fumarylpyruvate <=> H(+) + pyruvate + fumarate(2-)  (intracellular)
   Genes: PA14_32670
   KEGG R01085

29. 5-Carboxymethyl-2-hydroxymuconate delta2,delta4-2-oxo,delta3-isomerase (MNXR41530_i), EC 5.3.3.10
   (3E)-5-oxopent-3-ene-1,2,5-tricarboxylate <=> 5-Carboxy-2-oxohept-3-enedioate  (intracellular)
   Genes: PA14_10610 or PA14_39100
   KEGG R04379

30. 5-oxopent-3-ene-1,2,5-tricarboxylate carboxy-lyase (MNXR41531_i), EC 4.1.1.68
   H(+) + 5-Carboxy-2-oxohept-3-enedioate <=> CO(2) + 2-oxohept-3-enedioate  (intracellular)
   Genes: PA14_10640 or PA14_10650
   KEGG R04380

31. R04134 (MNXR41433_i), EC 5.3.3.-
   2-oxohept-3-enedioate <=> 2-Oxohept-3-enedioate  (intracellular)
   Genes: PA14_10640 or PA14_10650
   KEGG R04134

Genes: PA14_03000, PA14_53070, MetaCyc_GI5K_4307_MONOMER, PA14_05480, PA14_17400, PA14_71630, MetaCyc_GI5K_877_MONOMER, MetaCyc_GI5K_1399_MONOMER, MetaCyc_GI5K_2847_MONOMER, MetaCyc_GI5K_2971_MONOMER, MetaCyc_GI5K_5832_MONOMER, PA14_32690, MetaCyc_GI5K_2653_MONOMER, PA14_32650, PA14_38550, MetaCyc_GI5K_3118_MONOMER, PA14_38510, MetaCyc_GI5K_3116_MONOMER, PA14_10620, MetaCyc_GI5K_855_MONOMER, PA14_10990, PA14_11000, PA14_10610, PA14_39100, PA14_10640, PA14_10650, PA14_10590, MetaCyc_GI5K_852_MONOMER, PA14_10570, MetaCyc_GI5K_851_MONOMER, PA14_10630, MetaCyc_GI5K_856_MONOMER, PA14_23290, PA14_31820, PA14_57770, PA14_23500, PA14_53010, PA14_38530, MetaCyc_GI5K_3117_MONOMER, PA14_32670, MetaCyc_GI5K_280_MONOMER